Gut microbiome atlas model msp_0601c: Starch and sucrose metabolism
Organism: Anaerofustis stercorihominis (metagenomic species pangenome msp_0601c)
7 reactions.
The model file names no subsystems; reactions are grouped by the subsystem or pathway that their identifiers have in BiGG, VMH, KEGG or MetaCyc, so a group may be only a fragment of its pathway.

- H2O + CELB → 2 beta-D-Glucose in the cytosol. beta-D-Glucoside glucohydrolase (EC 3.2.1.21), no gene assigned.
- H2O + CELB → 2 D-Glucose in the cytosol. 1,4-beta-D-Glucan glucohydrolase (EC 3.2.1.74, 3.2.1.21), no gene assigned.
- H2O + Trehalose 6-phosphate → D-Glucose + D-glucose-6-phosphate in the cytosol. alpha,alpha-Trehalose-6-phosphate phosphoglucohydrolase (EC 3.2.1.122, 3.2.1.93), no gene assigned.
- beta-D-Glucose 1-phosphate ⇌ beta-D-Glucose 6-phosphate in the cytosol. beta-D-Glucose 1-phosphate 1,6-phosphomutase (EC 5.4.2.6), no gene assigned.
- Phosphate + H+ + Starch ⇌ Glucose-1-phosphate + Amylose in the cytosol. 1,4-alpha-D-Glucan:orthophosphate alpha-D-glucosyltransferase (EC 2.4.1.1), no gene assigned.
- ATP + Glucose-1-phosphate ⇌ PPi + ADPglucose in the cytosol. ATP:alpha-D-glucose-1-phosphate adenyltransferase (EC 2.7.7.27), no gene assigned.
- H2O + D-Glucoside → D-Glucose + ROH in the cytosol. D-Glucoside glucohydrolase (EC 3.2.1.21), no gene assigned.